Glucosinolate biosynthesis in Desulfosporosinus meridiei (strain ATCC BAA-275 / DSM 13257 / NCIMB 13706 / S10)
Subsystem of Path2Models BMID000000142419, a genome-scale metabolic model of Desulfosporosinus meridiei (strain ATCC BAA-275 / DSM 13257 / NCIMB 13706 / S10). It holds 3 reactions and 2 genes.
The model assigns no subsystems; reactions are grouped by the KEGG pathway of their KEGG reaction, so a group may be only a fragment of its pathway. Arrows are two-way because the pipeline did not curate directions.

reaction | equation | compartment | EC | gene rule | PMID
L-Valine:2-oxoglutarate aminotransferase | 3-methyl-2-oxobutanoate + L-glutamate ⇌ L-valine zwitterion + 2-oxoglutarate | intracellular | 2.6.1.42, 2.6.1.6 | Desmer_1477 or Desmer_2798 | -
L-Isoleucine:2-oxoglutarate aminotransferase | 2-oxoglutarate + L-isoleucine zwitterion ⇌ (S)-3-methyl-2-oxovalerate + L-glutamate | intracellular | 2.6.1.42, 2.6.1.67 | Desmer_1477 or Desmer_2798 | -
L-Leucine:2-oxoglutarate aminotransferase | 4-methyl-2-oxopentanoate + L-glutamate ⇌ L-leucine zwitterion + 2-oxoglutarate | intracellular | 2.6.1.42, 2.6.1.6, 2.6.1.67 | Desmer_1477 or Desmer_2798 | -